A KEGG organism pathway
Organism: Mycoplasma miroungirhinis (Prokaryotes > Bacteria > Mycoplasmatota > Mycoplasma)
Genes are placed on KEGG's reference pathway by orthology. The organism may not use every step.
Only part of this genome's gene assignments is listed here.

[Reactions]
Glycine <=> Ammonia. Glycine + Tetrahydrofolate + NAD+ <=> 5,10-Methylenetetrahydrofolate + Ammonia + CO2 + NADH + H+ (R01221, EC 1.4.1.27). Catalysed by dihydrolipoyl dehydrogenase: HLA92_01860, lpdA (HLA92_02305).
Riboflavin <=> FMN. ATP + Riboflavin <=> ADP + FMN (R00549, EC 2.7.1.26). Catalysed by riboflavin kinase / FMN adenylyltransferase: HLA92_00450.
FMN <=> FAD. ATP + FMN <=> Diphosphate + FAD (R00161, EC 2.7.7.2). Catalysed by riboflavin kinase / FMN adenylyltransferase: HLA92_00450.
Carbamoyl phosphate <=> L-Citrulline. Carbamoyl phosphate + L-Ornithine <=> Orthophosphate + L-Citrulline (R01398, EC 2.1.3.3). Catalysed by ornithine carbamoyltransferase: argF (HLA92_00515).
Pyruvate <=> Phosphoenolpyruvate. ATP + Pyruvate <=> ADP + Phosphoenolpyruvate (R00200, EC 2.7.1.40). Catalysed by pyruvate kinase: pyk (HLA92_00205).
Pyruvate <=> Acetyl-CoA. Pyruvate + CoA + NAD+ <=> Acetyl-CoA + CO2 + NADH + H+ (R00209, EC 1.2.1.104). Catalysed by pyruvate dehydrogenase E1 component subunit alpha: HLA92_02130; dihydrolipoyl dehydrogenase: HLA92_01860, lpdA; pyruvate dehydrogenase E2 component (dihydrolipoyllysine-residue acetyltransferase): HLA92_02445.
2-Oxoglutarate <=> Succinyl-CoA. 2-Oxoglutarate + CoA + NAD+ <=> Succinyl-CoA + CO2 + NADH + H+ (R08549, EC 1.2.1.105). Catalysed by dihydrolipoyl dehydrogenase: HLA92_01860, lpdA.
2-Phospho-D-glycerate <=> Phosphoenolpyruvate. 2-Phospho-D-glycerate <=> Phosphoenolpyruvate + H2O (R00658, EC 4.2.1.11). Catalysed by enolase 1/2/3: eno (HLA92_02665).
Ammonia <=> Carbamoyl phosphate. ATP + Ammonia + HCO3- <=> ADP + Carbamoyl phosphate + H2O (R00150, EC 2.7.2.2). Catalysed by carbamate kinase: HLA92_00520.
sn-Glycerol 3-phosphate <=> 1-Acyl-sn-glycerol 3-phosphate. Acyl phosphate + sn-Glycerol 3-phosphate <=> 1-Acyl-sn-glycerol 3-phosphate + Orthophosphate (R12241, EC 2.3.1.275). Catalysed by acyl phosphate:glycerol-3-phosphate acyltransferase: plsY (HLA92_03065).
D-Glyceraldehyde 3-phosphate <=> 3-Phospho-D-glyceroyl phosphate. D-Glyceraldehyde 3-phosphate + Orthophosphate + NAD+ <=> 3-Phospho-D-glyceroyl phosphate + NADH + H+ (R01061, EC 1.2.1.12). Catalysed by glyceraldehyde 3-phosphate dehydrogenase (phosphorylating): gap (HLA92_01325).
2-Oxoadipate <=> Glutaryl-CoA. 2-Oxoadipate + CoA + NAD+ <=> Glutaryl-CoA + CO2 + NADH + H+ (R01933, EC 1.2.1.-). Catalysed by dihydrolipoyl dehydrogenase: HLA92_01860, lpdA.
L-Arginine <=> L-Citrulline. L-Arginine + H2O <=> L-Citrulline + Ammonia (R00552, EC 3.5.3.6). Catalysed by arginine deiminase: arcA (HLA92_00505).
Xanthosine 5'-phosphate <=> Xanthine. Xanthosine 5'-phosphate + Diphosphate <=> Xanthine + 5-Phospho-alpha-D-ribose 1-diphosphate (R02142, EC 2.4.2.8). Catalysed by hypoxanthine phosphoribosyltransferase: hpt (HLA92_01150).
Xanthosine <=> Xanthine. Xanthosine + Orthophosphate <=> Xanthine + alpha-D-Ribose 1-phosphate (R02297, EC 2.4.2.1). Catalysed by purine-nucleoside phosphorylase: deoD (HLA92_01285).
L-Asparagine <=> L-Aspartate. ATP + L-Aspartate + Ammonia <=> AMP + Diphosphate + L-Asparagine (R00483, EC 6.3.1.1). Catalysed by aspartate--ammonia ligase: HLA92_03105.
(S)-Lactate <=> Pyruvate. (S)-Lactate + NAD+ <=> Pyruvate + NADH + H+ (R00703, EC 1.1.1.27). Catalysed by L-lactate dehydrogenase: HLA92_02230.
Enzyme N6-(dihydrolipoyl)lysine + NAD+ <=> Enzyme N6-(lipoyl)lysine + NADH + H+ (R07618, EC 1.8.1.4). Catalysed by dihydrolipoyl dehydrogenase: HLA92_01860, lpdA.

[Other genes on the map]
plsX (HLA92_02910): phosphate acyltransferase [K03621; EC 2.3.1.274]

Name of this pathway: Biosynthesis of secondary metabolites - Mycoplasma miroungirhinis
KEGG pathway mmio01110
Class: Pathway map
